One subsystem of KBase model GCF_000316625.1, a genome-scale metabolic model of Nostoc sp. PCC 7107: 7 reactions and 4 genes.
The model file names no subsystems; reactions are grouped by the subsystem or pathway that their identifiers have in BiGG, VMH, KEGG or MetaCyc, so a group may be only a fragment of its pathway.

1. Undecaprenyl-diphosphate phosphohydrolase, EC 3.6.1.27
   H2O + Bactoprenyl diphosphate => Phosphate + 2 H+ + Undecaprenylphosphate  (cytosol)
   Genes: NOS7107_RS03840
   KEGG R05627

2. UDPMurAc(oyl-L-Ala-D-gamma-Glu-L-Lys-D-Ala-D-Ala):undecaprenyl-phosphate phospho-N-acetylmuramoyl-pentapeptide-transferase, EC 2.7.8.13
   Undecaprenylphosphate + UDPMurAc(oyl-L-Ala-D-gamma-Glu-L-Lys-D-Ala-D-Ala) <=> UMP + MurAc(oyl-L-Ala-D-gamma-Glu-L-Lys-D-Ala-D-Ala)-diphospho- undecaprenol  (cytosol)
   Genes: NOS7107_RS04540
   KEGG R05629

3. UDP-N-acetylmuramoyl-L-alanyl-gamma-D-glutamyl-meso-2,6-diaminopimeloyl-D-alanyl-D-alanine:undecaprenyl-phosphate phospho-N-acetylmuramoyl-pentapeptide-transferase, EC 2.7.8.13
   Undecaprenylphosphate + UDP-N-acetylmuramoyl-L-alanyl-D-glutamyl-6-carboxy-L-lysyl-D-alanyl- D-alanine <=> UMP + Undecaprenyl-diphospho-N-acetylmuramoyl-L-alanyl-D-glutamyl-meso-2-6-diaminopimeloyl-D-alanyl-D-alanine  (cytosol)
   Genes: NOS7107_RS04540
   KEGG R05630

4. UDP-N-acetyl-D-glucosamine:undecaprenyl-diphospho-N-acetylmuramoyl-L-alanyl-gamma-D-glutamyl-meso-2,6-diaminopimeloyl-D-alanyl-D-alanine 4-beta-N-acetylglucosaminlytransferase, EC 2.4.1.227
   UDP-N-acetylglucosamine + Undecaprenyl-diphospho-N-acetylmuramoyl-L-alanyl-D-glutamyl-meso-2-6-diaminopimeloyl-D-alanyl-D-alanine <=> UDP + Undecaprenyl-diphospho-N-acetylmuramoyl--N-acetylglucosamine-L-ala-D-glu-meso-2-6-diaminopimeloyl-D-ala-D-ala  (cytosol)
   Genes: NOS7107_RS22405
   KEGG R05032

5. Undecaprenyl-diphospho-N-acetylmuramoyl-(N-acetylglucosamine)-, EC 6.3.1.2
   ATP + NH3 + Undecaprenyl-diphospho-N-acetylmuramoyl--N-acetylglucosamine-L-ala-D-glu-meso-2-6-diaminopimeloyl-D-ala-D-ala => ADP + Phosphate + H+ + Undecaprenyl-diphospho-N-acetylmuramoyl-(N-acetylglucosamine)-L-alanyl-D-glutaminyl-meso-2,6-diaminopimeloyl-D-alanyl-D-alanine  (cytosol)
   Genes: NOS7107_RS19460

6. UDP-N-acetyl-D-glucosamine:N-acetyl-alpha-D-muramyl(oyl-L-Ala-gamma-D-Glu-L-Lys-D-Ala-D-Ala)-diphosphoundecaprenol 4-beta-N-acetylglucosaminlytransferase, EC 2.4.1.227
   UDP-N-acetylglucosamine + MurAc(oyl-L-Ala-D-gamma-Glu-L-Lys-D-Ala-D-Ala)-diphospho- undecaprenol <=> UDP + Undecaprenyl-diphospho-N-acetylmuramoyl-(N-acetylglucosamine)-L-alanyl-gamma-D-glutamyl-L-lysyl-D-alanyl-D-alanine  (cytosol)
   Genes: NOS7107_RS22405
   KEGG R05662

7. Undecaprenyl-diphospho-N-acetylmuramoyl-(N-acetylglucosamine)-L-alanyl-gamma-D-glutamyl-L-lysyl-D-alanyl-D-alanine:ammonia ligase (ADP-forming), EC 6.3.5.-
   ATP + NH3 + Undecaprenyl-diphospho-N-acetylmuramoyl-(N-acetylglucosamine)-L-alanyl-gamma-D-glutamyl-L-lysyl-D-alanyl-D-alanine => ADP + Phosphate + H+ + Undecaprenyl-diphospho-N-acetylmuramoyl-(N-acetylglucosamine)-L-alanyl-D-isoglutaminyl-L-lysyl-D-alanyl-D-alanine  (cytosol)
   Genes: NOS7107_RS19460
   KEGG R05030

Genes: NOS7107_RS22405, NOS7107_RS04540, NOS7107_RS19460, NOS7107_RS03840

Subsystem: Peptidoglycan biosynthesis